Purine and Pyrimidine Biosynthesis in an organism or community that the file does not name
Subsystem of SRR9206120.asm1 (Gibbons-Lab/2021_microbiome_course_data), a genome-scale metabolic model of an organism or community that the file does not name. It holds 28 reactions and 30 genes.
The model file names no subsystems; reactions are grouped by the subsystem or pathway that their identifiers have in BiGG, VMH, KEGG or MetaCyc, so a group may be only a fragment of its pathway.

1. Adenylosuccinate synthase, EC 6.3.4.4
   L-Aspartate + GTP + IMP → N6-(1,2-Dicarboxyethyl)-AMP + GDP + 2 H+ + Phosphate  (cytosol)
   Genes: k141_23_19

2. Adenylsuccinate lyase, EC 4.3.2.2
   N6-(1,2-Dicarboxyethyl)-AMP ⇌ AMP + Fumarate  (cytosol)
   Genes: k141_47_39

3. Adenylosuccinate lyase, EC 4.3.2.2
   (S)-2-[5-Amino-1-(5-phospho-D-ribosyl)imidazole-4-carboxamido]succinate ⇌ 5-Amino-1-(5-Phospho-D-ribosyl)imidazole-4-carboxamide + Fumarate  (cytosol)
   Genes: k141_47_39

4. Phosphoribosylaminoimidazolecarboxamide formyltransferase, EC 2.1.2.3
   10-Formyltetrahydrofolate + 5-Amino-1-(5-Phospho-D-ribosyl)imidazole-4-carboxamide ⇌ 5-Formamido-1-(5-phospho-D-ribosyl)imidazole-4-carboxamide + 5,6,7,8-Tetrahydrofolate  (cytosol)
   Genes: k141_103_32 or k141_64_13

5. IMP cyclohydrolase, EC 2.1.2.3, 3.5.4.10
   H2O + IMP ⇌ 5-Formamido-1-(5-phospho-D-ribosyl)imidazole-4-carboxamide  (cytosol)
   Genes: k141_103_32 or k141_64_13

6. Phosphoribosylglycinamide formyltransferase, EC 2.1.2.2
   10-Formyltetrahydrofolate + N1-(5-Phospho-D-ribosyl)glycinamide ⇌ N2-Formyl-N1-(5-phospho-D-ribosyl)glycinamide + H+ + 5,6,7,8-Tetrahydrofolate  (cytosol)
   Genes: k141_107_103 or k141_49_15 or k141_63_111 or k141_87_59

7. Phosphoribosylformylglycinamidine synthase, EC 6.3.5.3
   ATP + N2-Formyl-N1-(5-phospho-D-ribosyl)glycinamide + L-Glutamine + H2O → ADP + 2-(Formamido)-N1-(5-phospho-D-ribosyl)acetamidine + L-Glutamate + 2 H+ + Phosphate  (cytosol)
   Genes: k141_109_12

8. Phosphoribosylaminoimidazole synthase, EC 6.3.3.1
   ATP + 2-(Formamido)-N1-(5-phospho-D-ribosyl)acetamidine → ADP + 5-amino-1-(5-phospho-D-ribosyl)imidazole + H+ + Phosphate  (cytosol)
   Genes: k141_49_15

9. Phosphoribosylaminoimidazole carboxylase, EC 6.3.4.18
   5-amino-1-(5-phospho-D-ribosyl)imidazole + ATP + Bicarbonate → 5-phosphoribosyl-5-carboxyaminoimidazole + ADP + H+ + Phosphate  (cytosol)
   Genes: k141_107_103 or k141_113_3

10. Phosphoribosylaminoimidazole carboxylase (mutase rxn), EC 5.4.99.18
   5-amino-1-(5-phospho-D-ribosyl)imidazole-4-carboxylate ⇌ 5-phosphoribosyl-5-carboxyaminoimidazole  (cytosol)
   Genes: k141_113_3

11. Fumarate dependent DHORD, EC 1.3.98.1
   (S)-Dihydroorotate + Fumarate → Orotate + Succinate  (cytosol)
   Genes: k141_100_7 or k141_41_177 or k141_41_81

12. Orotate phosphoribosyltransferase, EC 2.4.2.10
   Orotidine 5'-phosphate + Diphosphate ⇌ Orotate + 5-Phospho-alpha-D-ribose 1-diphosphate  (cytosol)
   Genes: k141_105_21

13. Glutamine phosphoribosyldiphosphate amidotransferase, EC 2.4.2.14
   L-Glutamine + H2O + 5-Phospho-alpha-D-ribose 1-diphosphate → L-Glutamate + Diphosphate + 5-Phospho-beta-D-ribosylamine  (cytosol)
   Genes: k141_118_4 or k141_55_53

14. Phosphoribosylglycinamide synthase, EC 6.3.4.13
   ATP + Glycine + 5-Phospho-beta-D-ribosylamine ⇌ ADP + N1-(5-Phospho-D-ribosyl)glycinamide + H+ + Phosphate  (cytosol)
   Genes: k141_49_15

15. GAR transformylase-T, EC 2.1.2.-
   ATP + Formate + N1-(5-Phospho-D-ribosyl)glycinamide → ADP + N2-Formyl-N1-(5-phospho-D-ribosyl)glycinamide + H+ + Phosphate  (cytosol)
   Genes: k141_107_103 or k141_87_59

16. Aspartate carbamoyltransferase, EC 2.1.3.2
   L-Aspartate + Carbamoyl phosphate → N-Carbamoyl-L-aspartate + H+ + Phosphate  (cytosol)
   Genes: k141_107_66 or k141_55_51

17. Dihydroorotase, EC 3.5.2.3
   (S)-Dihydroorotate + H2O ⇌ N-Carbamoyl-L-aspartate + H+  (cytosol)
   Genes: k141_107_132 or k141_55_51 or k141_79_27

18. CTP synthase (glutamine), EC 6.3.4.2
   ATP + L-Glutamine + H2O + UTP → ADP + CTP + L-Glutamate + 2 H+ + Phosphate  (cytosol)
   Genes: k141_55_8

19. Dihydoorotic acid dehydrogenase (quinone8)
   (S)-Dihydroorotate + Ubiquinone-8 → Orotate + Ubiquinol-8  (cytosol)
   Genes: k141_41_177 or (k141_100_7 and k141_41_80) or (k141_41_80 and k141_41_81)

20. Dihydroorotic acid (menaquinone-8)
   (S)-Dihydroorotate + Menaquinone 8 → Menaquinol 8 + Orotate  (cytosol)
   Genes: k141_41_177 or (k141_41_80 and k141_41_81)

21. Dihydoorotic acid dehydrogenase  irreversible, EC 1.3.99.11
   (S)-Dihydroorotate + O2 → Hydrogen peroxide + Orotate  (cytosol)
   Genes: k141_100_7 or k141_41_177 or k141_41_81 or (k141_41_80 and k141_41_81)

22. IMP dehydrogenase, EC 1.1.1.205
   H2O + IMP + NAD+ → H+ + NADH + Xanthosine 5'-phosphate  (cytosol)
   Genes: k141_47_14

23. GMP synthase, EC 6.3.5.2
   ATP + Ammonium + Xanthosine 5'-phosphate → AMP + GMP + 2 H+ + Diphosphate  (cytosol)
   Genes: k141_12_11 or k141_45_7

24. Guanylate kinase  GMPdATP, EC 2.7.4.8
   DATP + GMP ⇌ DADP + GDP  (cytosol)
   Genes: k141_52_20

25. GMP synthase, EC 6.3.5.2
   ATP + L-Glutamine + H2O + Xanthosine 5'-phosphate → AMP + L-Glutamate + GMP + 2 H+ + Diphosphate  (cytosol)
   Genes: k141_12_11 or k141_45_7

26. Orotidine-5'-phosphate decarboxylase, EC 4.1.1.23
   H+ + Orotidine 5'-phosphate → CO2 + UMP  (cytosol)

27. Phosphoribosylaminoimidazolesuccinocarboxamide synthase, EC 6.3.2.6
   5-amino-1-(5-phospho-D-ribosyl)imidazole-4-carboxylate + L-Aspartate + ATP → (S)-2-[5-Amino-1-(5-phospho-D-ribosyl)imidazole-4-carboxamido]succinate + ADP + H+ + Phosphate  (cytosol)
   Genes: k141_12_60

28. YUMP synthetase
   Alpha-D-Ribose 5-phosphate + Uracil ⇌ H2O + Pseudouridine 5 phosphate  (cytosol)
   Genes: k141_86_28 or (k141_105_40 and k141_47_40)